Folate biosynthesis in Mycolicibacterium rhodesiae NBB3
Subsystem of KBase model GCF_000230895.2, a genome-scale metabolic model of Mycolicibacterium rhodesiae NBB3. It holds 13 reactions and 10 genes.
The model file names no subsystems; reactions are grouped by the subsystem or pathway that their identifiers have in BiGG, VMH, KEGG or MetaCyc, so a group may be only a fragment of its pathway.

- L-Glutamine + Chorismate ⇌ L-Glutamate + ADC in the cytosol. chorismate:L-glutamine aminotransferase (EC 2.6.1.85), encoded by (MYCRHN_RS08995 and MYCRHN_RS11660) or (MYCRHN_RS08995 and MYCRHN_RS11660) or MYCRHN_RS16495.
- ATP + L-Glutamate + Dihydropteroate → ADP + Phosphate + H+ + Dihydrofolate in the cytosol. 7,8-dihydropteroate:L-glutamate ligase (ADP-forming) (EC 6.3.2.12, 6.3.2.17), encoded by MYCRHN_RS20510.
- ATP + L-Glutamate + Tetrahydrofolate → ADP + Phosphate + H+ + THF-L-glutamate in the cytosol. Tetrahydrofolate:L-glutamate gamma-ligase (ADP-forming) (EC 6.3.2.17), encoded by MYCRHN_RS20510.
- ADC → Pyruvate + H+ + ABEE in the cytosol. 4-amino-4-deoxychorismate pyruvate-lyase (EC 4.1.3.38), encoded by MYCRHN_RS12385.
- ABEE + 2-Amino-4-hydroxy-6-hydroxymethyl-7-8-dihydropteridinediphosphate → PPi + H+ + Dihydropteroate in the cytosol. 2-amino-4-hydroxy-6-hydroxymethyl-7,8-dihydropteridine-diphosphate:4-aminobenzoate 2-amino-4-hydroxydihydropteridine-6-methenyltransferase (EC 2.5.1.15), encoded by MYCRHN_RS10725.
- ABEE + 6-hydroxymethyl dihydropterin ⇌ H2O + Dihydropteroate in the cytosol. 2-amino-4-hydroxy-6-hydroxymethyl-7,8-dihydropteridine:4-aminobenzoate 2-amino-4-hydroxydihydropteridine-6-methenyltransferase (EC 2.5.1.15), encoded by MYCRHN_RS10725.
- H2O + GTP → Formamidopyrimidine nucleoside triphosphate in the cytosol. GTP 8,9-hydrolase (EC 3.5.4.16), encoded by MYCRHN_RS00900 and MYCRHN_RS10720.
- H2O + Formamidopyrimidine nucleoside triphosphate ⇌ Formate + H+ + 2,5-Diaminopyrimidine nucleoside triphosphate in the cytosol. formamidopyrimidine nucleoside triphosphate amidohydrolase (EC 3.5.4.16), encoded by MYCRHN_RS00900 and MYCRHN_RS10720.
- 2,5-Diaminopyrimidine nucleoside triphosphate ⇌ 2,5-Diamino-6-(5'-triphosphoryl-3',4'-trihydroxy-2'-oxopentyl)- amino-4-oxopyrimidine in the cytosol. 2,5-Diaminopyrimidine nucleoside triphosphate mutase (EC 3.5.4.16), encoded by MYCRHN_RS00900 and MYCRHN_RS10720.
- 2,5-Diamino-6-(5'-triphosphoryl-3',4'-trihydroxy-2'-oxopentyl)- amino-4-oxopyrimidine → H2O + 7,8-Dihydroneopterin 3'-triphosphate in the cytosol. 2-Amino-4-hydroxy-6-(erythro-1,2,3-trihydroxypropyl) dihydropteridine triphosphate hydrolase (EC 3.5.4.16), encoded by MYCRHN_RS00900 and MYCRHN_RS10720.
- 3 H2O + 7,8-Dihydroneopterin 3'-triphosphate → 3 Phosphate + 3 H+ + Dihydroneopterin in the cytosol. 2-Amino-4-hydroxy-6-(erythro-1,2,3-trihydroxypropyl) dihydropteridine triphosphate phosphohydrolase (alkaline optimum) (EC 3.1.3.1), no gene assigned.
- Dihydroneopterin ⇌ Glycolaldehyde + 6-hydroxymethyl dihydropterin in the cytosol. 2-amino-4-hydroxy-6-(D-erythro-1,2,3-trihydroxypropyl)-7,8-dihydropteridine glycolaldehyde-lyase (EC 4.1.2.25), encoded by MYCRHN_RS10730.
- ATP + 6-hydroxymethyl dihydropterin ⇌ AMP + H+ + 2-Amino-4-hydroxy-6-hydroxymethyl-7-8-dihydropteridinediphosphate in the cytosol. ATP:2-amino-4-hydroxy-6-hydroxymethyl-7,8-dihydropteridine 6'-pyrophosphotransferase (EC 2.7.6.3), encoded by MYCRHN_RS10735.

Genes: MYCRHN_RS10725, MYCRHN_RS10730, MYCRHN_RS00900, MYCRHN_RS10720, MYCRHN_RS10735, MYCRHN_RS12385, MYCRHN_RS08995, MYCRHN_RS11660, MYCRHN_RS16495, MYCRHN_RS20510